Arginine biosynthesis - Francisella philomiragia GA01-2801
KEGG pathway fpj00220
Organism: Francisella philomiragia GA01-2801 (Prokaryotes > Bacteria > other Gammaproteobacteria > Francisella)
Genes are placed on KEGG's reference pathway by orthology. The organism may not use every step.
Class: Metabolism > Amino acid metabolism

[Arginine biosynthesis, ornithine => arginine (module M00844, complete in this genome)]
(1) Carbamoyl phosphate + L-Ornithine => L-Citrulline. Carbamoyl phosphate + L-Ornithine <=> Orthophosphate + L-Citrulline (R01398, EC 2.1.3.3). Catalysed by ornithine carbamoyltransferase: argF (LA02_171).
(2) L-Citrulline + L-Aspartate => N-(L-Arginino)succinate. ATP + L-Citrulline + L-Aspartate <=> AMP + Diphosphate + N-(L-Arginino)succinate (R01954, EC 6.3.4.5). Catalysed by argininosuccinate synthase: argG (LA02_164).
(3) N-(L-Arginino)succinate => L-Arginine + Fumarate. N-(L-Arginino)succinate <=> Fumarate + L-Arginine (R01086, EC 4.3.2.1). Catalysed by argininosuccinate lyase: argH (LA02_165).

[Ornithine-ammonia cycle (module M00978, partly present)]
(1) Ammonia => L-Glutamine. ATP + L-Glutamate + Ammonia <=> ADP + Orthophosphate + L-Glutamine (R00253, EC 6.3.1.2). Catalysed by glutamine synthetase: gLN1 (LA02_266).
(2) L-Glutamine => Carbamoyl phosphate. 2 ATP + L-Glutamine + HCO3- + H2O <=> 2 ADP + Orthophosphate + L-Glutamate + Carbamoyl phosphate (R00575, EC 6.3.5.5). Catalysed by carbamoyl-phosphate synthase large subunit: carB (LA02_481); carbamoyl-phosphate synthase small subunit: carA (LA02_482).
(3) Carbamoyl phosphate => L-Citrulline. Reaction R01398 (argF), as in step 1 of module M00844.
(4) L-Citrulline => N-(L-Arginino)succinate. Reaction R01954 (argG), as in step 2 of module M00844.
(5) N-(L-Arginino)succinate => L-Arginine. Reaction R01086 (argH), as in step 3 of module M00844.
(6) L-Arginine => CO2 + Ammonia. Reaction R13308. No gene is listed for this step.

[Ornithine biosynthesis, glutamate => ornithine (module M00028, partly present)]
(1) L-Glutamate => N-Acetyl-L-glutamate. Acetyl-CoA + L-Glutamate <=> CoA + N-Acetyl-L-glutamate (R00259, EC 2.3.1.1). Catalysed by glutamate N-acetyltransferase / amino-acid N-acetyltransferase: argJ (LA02_169).
(2) N-Acetyl-L-glutamate => N-Acetyl-L-glutamate 5-phosphate. ATP + N-Acetyl-L-glutamate <=> ADP + N-Acetyl-L-glutamate 5-phosphate (R02649, EC 2.7.2.8). Catalysed by acetylglutamate kinase: argB (LA02_170).
(3) N-Acetyl-L-glutamate 5-phosphate => N-Acetyl-L-glutamate 5-semialdehyde. N-Acetyl-L-glutamate 5-semialdehyde + Orthophosphate + NADP+ <=> N-Acetyl-L-glutamate 5-phosphate + NADPH + H+ (R03443, EC 1.2.1.38). Catalysed by N-acetyl-gamma-glutamyl-phosphate reductase: argC (LA02_168).
(4) N-Acetyl-L-glutamate 5-semialdehyde => N-Acetylornithine. Reaction R02283. No gene is listed for this step.
(5) N-Acetylornithine <=> L-Ornithine. N-Acetylornithine + L-Glutamate <=> L-Ornithine + N-Acetyl-L-glutamate (R02282, EC 2.3.1.35). Catalysed by glutamate N-acetyltransferase / amino-acid N-acetyltransferase: argJ.

[Further reactions]
L-Arginine => L-Ornithine + Urea. L-Arginine + H2O <=> L-Ornithine + Urea (R00551, EC 3.5.3.1). Catalysed by arginase: LA02_849.
L-Glutamate <=> Ammonia. L-Glutamate + NADP+ + H2O <=> 2-Oxoglutarate + Ammonia + NADPH + H+ (R00248, EC 1.4.1.4). Catalysed by glutamate dehydrogenase (NADP+): gdh (LA02_766).
L-Glutamine => Ammonia. L-Glutamine + H2O <=> L-Glutamate + Ammonia (R00256, EC 3.5.1.2, 6.3.5.5). Catalysed by glutaminase: glsA (LA02_629); carbamoyl-phosphate synthase large subunit: carB; carbamoyl-phosphate synthase small subunit: carA.
2-Oxoglutarate => L-Glutamate. L-Aspartate + 2-Oxoglutarate <=> Oxaloacetate + L-Glutamate (R00355, EC 2.6.1.1). Catalysed by aspartate aminotransferase: LA02_381, LA02_1279, LA02_32.

[Compounds on the reference map, across all species]
CO2; Ammonia; L-Glutamate; 2-Oxoglutarate; L-Aspartate; L-Arginine; L-Glutamine; L-Ornithine; Urea; Fumarate; Carbamoyl phosphate; L-Citrulline; N-Acetylornithine; N-Acetyl-L-glutamate; Urea-1-carboxylate; N-Acetyl-L-glutamate 5-semialdehyde; N-(L-Arginino)succinate; N-Acetyl-L-glutamate 5-phosphate; N-Acetyl-L-citrulline; LysW-L-glutamate; LysW-L-glutamyl 5-phosphate; LysW-L-glutamate 5-semialdehyde; LysW-L-ornithine

[Modules complete in this genome]
Arginine biosynthesis, ornithine => arginine (M00844)

[Related pathways]
Citrate cycle (TCA cycle); Pyrimidine metabolism; Alanine, aspartate and glutamate metabolism; Arginine and proline metabolism; D-Amino acid metabolism; Nitrogen metabolism
